One subsystem of 1120942.4 (emmamglass/ProbioticsAndWomensHealth), a genome-scale metabolic model of Schaalia georgiae DSM 6843: 3 reactions and 1 gene.
The model file names no subsystems; reactions are grouped by the subsystem or pathway that their identifiers have in BiGG, VMH, KEGG or MetaCyc, so a group may be only a fragment of its pathway.
Gene identifiers with a prefix, such as abaw:D5400_05075, appear to be sequence matches in KEGG and can belong to other species.

reaction | equation | compartment | EC | gene rule | PMID
RXN-7658 | NADPH + H+ + Geranylgeranyl diphosphate <-> Dihydrogeranylgeranyl diphosphate + NADP | cytosol | 1.3.1.- | abaw:D5400_05075 | -
RXN-7659 | NADPH + H+ + Dihydrogeranylgeranyl diphosphate <-> NADP + Tetrahydrogeranylgeranyl diphosphate | cytosol | 1.3.1.- | abaw:D5400_05075 | -
RXN-7660 | NADPH + Tetrahydrogeranylgeranyl diphosphate + H+ <-> NADP + Phytyl diphosphate | cytosol | 1.3.1.- | abaw:D5400_05075 | -

Subsystem: phytyl diphosphate biosynthesis